Arginine and proline metabolism in Fusobacterium necrophorum subsp. funduliforme
Subsystem of 143387.63 (emmamglass/PATHGENN), a genome-scale metabolic model of Fusobacterium necrophorum subsp. funduliforme. It holds 14 reactions and 13 genes.
The model file names no subsystems; reactions are grouped by the subsystem or pathway that their identifiers have in BiGG, VMH, KEGG or MetaCyc, so a group may be only a fragment of its pathway.
Gene identifiers with a prefix, such as vei:Veis_0353, appear to be sequence matches in KEGG and can belong to other species.

reaction | equation | compartment | EC | gene rule | PMID
4-Guanidinobutanamide amidohydrolase | 4-Guanidinobutanamide + H2O → 4-Guanidinobutanoate + NH3 | cytosol | 3.5.1.4 | vei:Veis_0353 or lagg:B0E33_10030 | -
Proline Racemase | L-Proline → D-Proline | cytosol | 5.1.1.4 | hdi:HDIA_0807 | -
Ornithine Decarboxylase | Ornithine + H+ → CO2 + Putrescine | cytosol | 4.1.1.17 | nsh:GXM_10276 | -
Acetyl-Coa:Putrescine N-Acetyltransferase | Putrescine + Acetyl-CoA → N-Acetylputrescine + CoA + H+ | cytosol | 2.3.1.57 | fnu:FN1057 | -
Urea:carbon-dioxide ligase (ADP-forming) | Urea + ATP + H2CO3 ⇌ Allophanate + ADP + Phosphate + H+ | cytosol | 6.3.4.6 | hdl:HALDL1_04440 | -
Urea-1-carboxylate amidohydrolase | Allophanate + H2O + 3 H+ → 2 CO2 + 2 NH3 | cytosol | 3.5.1.54 | rru:Rru_A1505 or ndp:E2C04_14660 | -
1-pyrroline-5-carboxylate reductase | NADP + L-Proline ⇌ 1-Pyrroline-5-carboxylate + NADPH + 2 H+ | cytosol | 1.5.1.2 | fpla:A4U99_07255 | -
1-pyrroline-5-carboxylate reductase | NAD + L-Proline ⇌ NADH + 2 H+ + 1-Pyrroline-5-carboxylate | cytosol | 1.5.1.2 | fpla:A4U99_07255 | -
HPROa | trans-4-Hydroxy-L-proline + NAD ⇌ 3-Hydroxy-L-1-pyrroline-5-carboxylate + NADH + 2 H+ | cytosol | 1.5.1.2 | fpla:A4U99_07255 | -
L-hydroxyproline dehydrogenase (NADP) | NADP + trans-4-Hydroxy-L-proline ⇌ NADPH + 2 H+ + 3-Hydroxy-L-1-pyrroline-5-carboxylate | cytosol | 1.5.1.2 | fpla:A4U99_07255 | -
L-erythro-4-Hydroxyglutamate:2-oxoglutarate aminotransferase | (2S,4R)-2-amino-4-hydroxypentanedioate + 2-Oxoglutarate ⇌ (2R)-2-hydroxy-4-oxopentanedioate + L-Glutamate | cytosol | 2.6.1.1, 2.6.1.23 | fnf:BSQ88_03345 | -
Creatinine amidohydrolase | Creatinine + H2O ⇌ Creatine | cytosol | 3.5.2.10 | crs:FQB35_12790 | -
Creatinine iminohydrolase | H2O + H+ + Creatinine ⇌ N-Methylhydantoin + NH3 | cytosol | 3.5.4.1, 3.5.4.21 | loki:Lokiarch_40350 | -
ARGDC | L-Arginine + H+ ⇌ Agmatine + CO2 | cytosol | 4.1.1.19 | fnf:BSQ88_04725 | -